CoA synthesis in Streptococcus mutans TCI 92
Subsystem of AGORA2 Streptococcus mutans TCI 92, a genome-scale metabolic model of Streptococcus mutans TCI 92, version 2.01. It holds 11 reactions and 13 genes.

reaction | equation | compartment | EC | gene rule | PMID
ACPS1: acyl-carrier protein synthase | apoprotein + CoA => acyl carrier protein + H+ + adenosine 3,5-bismonophosphate(4-) | cytosol | 2.7.8.7 | K5K_RS0108300 | -
PNTK: Pantothenate Kinase | ATP + (R)-Pantothenate => D-4-Phosphopantothenate + ADP + H+ | cytosol | 2.7.1.33 | K5K_RS0105095 or K5K_RS0105095 | -
PPNCL3: Phosphopantothenate-Cysteine Ligase | D-4-Phosphopantothenate + ATP + L-cysteine => N-((R)-4-Phosphopantothenoyl)-L-cysteine + AMP + H+ + Diphosphate | cytosol | 6.3.2.-, 6.3.2.5 | K5K_RS0104855 | -
PPCDC: Phosphopantothenoylcysteine Decarboxylase | N-((R)-4-Phosphopantothenoyl)-L-cysteine + H+ => CO2 + Pantetheine 4-phosphate | cytosol | 4.1.1.36 | K5K_RS0104855 and (K5K_RS0104860 or coaC [WP_002262265.1]) | -
PTPAT: Phosphopantetheine Adenylyltransferase (Ec 2.7.7.3) | ATP + H+ + Pantetheine 4-phosphate => Dephospho-CoA + Diphosphate | cytosol | - | K5K_RS0102325 or WP_002262038.1 | -
DPCOAK: Dephospho Coenzyme A Kinase | ATP + Dephospho-CoA => ADP + CoA + H+ | cytosol | 2.7.1.24 | WP_002310474.1 or K5K_RS0107275 | -
r0578: ATP:Pantothenate 4-Phosphotransferase | ATP + pantetheine <=> ADP + H+ + Pantetheine 4-phosphate | cytosol | 2.7.1.33 | K5K_RS0105095 | -
r0671: (R)-4-Phosphopantothenate:L-Cysteine Ligase Ec:6.3.2.5 | D-4-Phosphopantothenate + CTP + L-cysteine => N-((R)-4-Phosphopantothenoyl)-L-cysteine + CMP + H+ + Diphosphate | cytosol | 6.3.2.5 | K5K_RS0104855 | -
2DHPL: 2 dehydropantoate formaldehyde lyase 3 methyl 2 oxobutanoate forming | 2-Dehydropantoate <=> 3-methyl-2-oxobutanoate + formaldehyde | cytosol | - | K5K_RS0100200 | -
MOHMT: 3-methyl-2-oxobutanoate hydroxymethyltransferase | 3-methyl-2-oxobutanoate + H2O + 5,10-Methylenetetrahydrofolate => 2-Dehydropantoate + 5,6,7,8-Tetrahydrofolate | cytosol | 2.1.2.11 | K5K_RS0100200 | -
DPRr: 2 dehydropantoate 2 reductase | 2-Dehydropantoate + H+ + NADPH <=> NADP+ + (R)-Pantoate | cytosol | 1.1.1.169 | (ilvC [WP_002262760.1] or K5K_RS0101000) or WP_002263532.1 or WP_002263532.1 | -